Path2Models BMID000000141557: Steroid hormone biosynthesis
Organism: Coraliomargarita akajimensis (strain DSM 45221 / IAM 15411 / JCM 23193 / KCTC 12865)
3 reactions and 1 gene.
The model assigns no subsystems; reactions are grouped by the KEGG pathway of their KEGG reaction, so a group may be only a fragment of its pathway. Arrows are two-way because the pipeline did not curate directions.

- H(+) + androstenedione + NADPH <-> testosterone + NADP(+) in the intracellular. Testosterone:NADP+ 17-oxidoreductase (EC 1.1.1.239, 1.1.1.51, 1.1.1.62, 1.1.1.63, 1.1.1.64), encoded by MetaCyc_GI4D_2523_MONOMER.
- H(+) + 5alpha-androstane-3,17-dione + NADPH <-> NADP(+) + androsterone in the intracellular. Androsterone:NADP+ oxidoreductase (EC 1.1.1.209, 1.1.1.213, 1.1.1.50), no gene assigned.
- H(+) + NADH(2-) + progesterone <-> pregnenolone + NAD(+) in the intracellular. Pregnenolone:NAD+ 3-oxidoreductase (EC 1.1.1.145, 1.1.1.51, 5.3.3.1), encoded by MetaCyc_GI4D_2523_MONOMER.